Glycolysis/gluconeogenesis in Ureaplasma urealyticum serovar 10 str ATCC 33699
Subsystem of AGORA2 Ureaplasma urealyticum serovar 10 str ATCC 33699, a genome-scale metabolic model of Ureaplasma urealyticum serovar 10 str ATCC 33699, version 2.01. It holds 11 reactions and 13 genes.

reaction | equation | compartment | EC | gene rule | PMID
Enolase | D-Glycerate 2-phosphate <-> Water + Phosphoenolpyruvate | cytosol | 4.2.1.11 | 565575.4.168_3.peg | -
Pyruvate Kinase | ADP + proton + Phosphoenolpyruvate -> ATP + Pyruvate | cytosol | 2.7.1.40 | 565575.4.170_36.peg | -
Phosphofructokinase | ATP + D-Fructose 6-phosphate -> ADP + D-Fructose 1,6-bisphosphate + proton | cytosol | 2.7.1.11 | 565575.4.169_22.peg | -
Fructose-Bisphosphate Aldolase | D-Fructose 1,6-bisphosphate <-> Dihydroxyacetone phosphate + Glyceraldehyde 3-phosphate | cytosol | 4.1.2.13 | 565575.4.669_5.peg | -
Triose-Phosphate Isomerase | Dihydroxyacetone phosphate <-> Glyceraldehyde 3-phosphate | cytosol | 5.3.1.1 | 565575.4.165_45.peg | -
glyceraldehyde-3-phosphate dehydrogenase (NADP+) irreversible | Glyceraldehyde 3-phosphate + Water + Nicotinamide adenine dinucleotide phosphate -> 3-Phospho-D-glycerate + 2 proton + Nicotinamide adenine dinucleotide phosphate - reduced | cytosol | - | UUR10_RS01820 | -
Phosphoglycerate Kinase | 3-Phospho-D-glycerate + ATP <-> 3-Phospho-D-glyceroyl phosphate + ADP | cytosol | 2.7.2.3 | 565575.4.268_30.peg | -
Diphosphoglyceromutase | 3-Phospho-D-glyceroyl phosphate <-> 2,3-bisphosphonato-D-glycerate(5-) + proton | cytosol | 5.4.2.4 | WP_004025712.1 | -
D-Glyceraldehyde-3-phosphate:NADP+ oxidoreductase(phosphorylating) | Glyceraldehyde 3-phosphate + Nicotinamide adenine dinucleotide phosphate + hydrogenphosphate <-> 3-Phospho-D-glyceroyl phosphate + proton + Nicotinamide adenine dinucleotide phosphate - reduced | cytosol | 1.2.1.13, 1.2.1.59 | 565575.4.356_12.peg | -
Phosphoglycerate Mutase | D-Glycerate 2-phosphate <-> 3-Phospho-D-glycerate | cytosol | 5.4.2.1, 5.4.2.11, 5.4.2.12 | 565575.4.166_34.peg | -
Phosphofructokinase | ATP + D-Tagatose 6-phosphate -> ADP + proton + D-Tagatose 1,6-biphosphate | cytosol | 2.7.1.11 | (UUR10_RS00855 or WP_004025669.1) or UUR10_RS00475 | -